# Oxidative phosphorylation - Halobacterium sp. BOL4-2
KEGG pathway habo00190
Organism: Halobacterium sp. BOL4-2 (Prokaryotes > Archaea > Methanobacteriota > Halobacterium)
Derived from the reference map by orthology, which does not show that the pathway is active here.
Only part of this genome's gene assignments is listed here.
Class: Metabolism > Energy metabolism

Reactions:
Succinate + Quinone => Fumarate + Hydroquinone. Quinone + Succinate <=> Hydroquinone + Fumarate (R02164, EC 1.3.5.1). Catalysed by succinate dehydrogenase flavoprotein subunit: JRZ79_05090; succinate dehydrogenase iron-sulfur subunit: JRZ79_05095; succinate dehydrogenase cytochrome b subunit: sdhC (JRZ79_05105); succinate dehydrogenase membrane anchor subunit: JRZ79_05100.
Ubiquinone + NADH + H+ => Ubiquinol + NAD+. Ubiquinone + NADH + H+ + 4 H+ <=> Ubiquinol + NAD+ + 4 H+ (R11945, EC 7.1.1.2). Catalysed by NADH-quinone oxidoreductase subunit A: JRZ79_02440; NADH-quinone oxidoreductase subunit B: JRZ79_02445; NADH-quinone oxidoreductase subunit H: JRZ79_02455; NADH-quinone oxidoreductase subunit I: JRZ79_02460; NADH-quinone oxidoreductase subunit J: JRZ79_02465, JRZ79_02470; NADH-quinone oxidoreductase subunit K: nuoK (JRZ79_02475); NADH-quinone oxidoreductase subunit L: nuoL (JRZ79_02480); NADH-quinone oxidoreductase subunit M: JRZ79_02485; NADH-quinone oxidoreductase subunit N: JRZ79_02490; NADH-quinone oxidoreductase subunit C/D: JRZ79_02450.

Other genes on the map:
JRZ79_12600: cytochrome ubiquinol oxidase subunit I [K00425; EC 7.1.1.7]
JRZ79_12605: cytochrome d ubiquinol oxidase subunit II [K00426; EC 7.1.1.7]
JRZ79_00960: inorganic diphosphatase [K01507; EC 3.6.1.1]
ahaH (JRZ79_08360): V/A-type H+/Na+-transporting ATPase subunit G/H [K02107]
JRZ79_08330: ATP synthase subunit A [K02117; EC 7.1.2.2, 7.2.2.1]
JRZ79_08325: ATP synthase subunit B [K02118]
cyoE (JRZ79_02555): heme o synthase [K02257; EC 2.5.1.141]
JRZ79_06310: heme A synthase [K02259; EC 1.17.99.9]
ctaD (JRZ79_02525): cytochrome c oxidase subunit I [K02274; EC 7.1.1.9]
JRZ79_08580: b(o/a)3-type cytochrome-c oxidase subunit 1 [K02274; EC 7.1.1.9]
coxB (JRZ79_02550): cytochrome c oxidase subunit II [K02275; EC 7.1.1.9]
JRZ79_08585: cytochrome c oxidase subunit II [K02275; EC 7.1.1.9]
JRZ79_02540: heme-copper oxidase subunit III [K02276; EC 7.1.1.9]
JRZ79_03420: NAD(P)/FAD-dependent oxidoreductase [K03885; EC 1.6.5.9]

Modules complete in this genome:
Succinate dehydrogenase, prokaryotes (M00149)
Cytochrome c oxidase, prokaryotes (M00155)
V/A-type ATPase, prokaryotes (M00159)
